Cardiolipin Biosynthesis CL(14:1(9Z)/18:0/18:0/22:0) (PW011275)

Organism: Saccharomyces cerevisiae S288C
Source: YMDB

Reactions of these enzymes among the pathway's metabolites
1. PA(14:1(9Z)/18:0) + Hydrogen Ion + Cytidine triphosphate => Pyrophosphate + CDP-DG(14:1(9Z)/18:0); enzyme: Phosphatidate cytidylyltransferase (CDS1), Phosphatidate cytidylyltransferase, mitochondrial (TAM41)
2. CDP-DG(14:1(9Z)/18:0) + Glycerol 3-phosphate => PGP(14:1(9Z)/18:0) + Hydrogen Ion + Cytidine monophosphate; enzyme: CDP-diacylglycerol--glycerol-3-phosphate 3-phosphatidyltransferase (PGS1)
3. PGP(14:1(9Z)/18:0) + Water => Phosphate + PG(14:1(9Z)/18:0); enzyme: Phosphatidylglycerophosphatase GEP4, mitochondrial (GEP4)
4. PG(14:1(9Z)/18:0) + CDP-DG(18:0/22:0) => Cytidine monophosphate + Hydrogen Ion + CL(14:1(9Z)/18:0/18:0/22:0); enzyme: Cardiolipin synthase (CRD1)
5. CL(14:1(9Z)/18:0/18:0/22:0) => 1-MLCL(0:0/16:0/16:0/16:0); enzyme: Cld1p (N1P9W4)
6. 2-MLCL(16:0/16:0/16:0/0:0) => CL(14:1(9Z)/18:0/18:0/22:0); enzyme: Taz1p (N1NWI7)

Proteins
Probable 1-acyl-sn-glycerol-3-phosphate acyltransferase (SLC1, YDL052C, P33333); Glycerol-3-phosphate O-acyltransferase 1 (GPT1, YBL011W, P32784); Glycerol-3-phosphate O-acyltransferase 2 (GPT2, YKR067W, P36148); Lysophospholipid acyltransferase (ALE1, YOR175C, Q08548); CDP-diacylglycerol--glycerol-3-phosphate 3-phosphatidyltransferase (PGS1, YCL004W, P25578); Phosphatidate cytidylyltransferase (CDS1, YBR029C, P38221); Cardiolipin synthase (CRD1, YDL142C, Q07560); Lipase 5 (TGL5, YOR081C, Q12043); Lipase 4 (TGL4, YKR089C, P36165); Phosphatidylglycerophosphatase GEP4, mitochondrial (GEP4, YHR100C, P38812); Taz1p (N1NWI7); Cld1p (N1P9W4); Mitochondrial distribution and morphology protein 35 (MDM35, YKL053C-A, O60200); Mitochondrial distribution and morphology protein 10 (MDM10, YAL010C, P18409); Maintenance of mitochondrial morphology protein 1 (MMM1, YLL006W, P41800); Mitochondrial distribution and morphology protein 34 (MDM34, YGL219C, P53083); Phosphatidate cytidylyltransferase, mitochondrial (TAM41, YGR046W, P53230); Protein UPS1, mitochondrial (UPS1, YLR193C, Q05776); Lysophosphatidic acid:oleoyl-CoA acyltransferase 1 (LOA1, YPR139C, Q06508); Mitochondrial distribution and morphology protein 12 (MDM12, YOL009C, Q92328)

Metabolites
Coenzyme A; Glycerol 3-phosphate; Pyrophosphate; LPA(16:0/0:0); Cytidine triphosphate; Palmityl-CoA; Dihydroxyacetone phosphate; Cytidine monophosphate; NADPH; NADP; hexadec-2-enoyl-CoA; palmitoyl-CoA; hydron; water; phosphate; PA(16:0/16:1(9Z)); CL(14:1(9Z)/18:0/18:0/22:0); 1-MLCL(0:0/16:0/16:0/16:0); 2-MLCL(16:0/16:0/16:0/0:0); CDP-DG(14:1(9Z)/18:0); CDP-DG(18:0/22:0); PA(14:1(9Z)/18:0); PGP(14:1(9Z)/18:0); PG(14:1(9Z)/18:0); Glycerone phosphate